One subsystem of Bifidobacterium_35 (cgj-tang/MAMBO_MCMC_run), a genome-scale metabolic model of an organism or community that the file does not name: 3 reactions and 5 genes.
The model file names no subsystems; reactions are grouped by the subsystem or pathway that their identifiers have in BiGG, VMH, KEGG or MetaCyc, so a group may be only a fragment of its pathway.

- Acetyl-CoA + Formate <-> CoA + Pyruvate in the cytosol_0. Acetyl-CoA:formate C-acetyltransferase (EC 2.3.1.54), encoded by (kb|g.26897.CDS.1692) or (kb|g.26897.CDS.1355).
- 2 Cytochrome c3+ + L-Lactate <-> Pyruvate + 2 H+ + 2 Cytochrome c2+ in the cytosol_0. (S)-Lactate:ferricytochrome-c 2-oxidoreductase (EC 1.1.2.3), encoded by (kb|g.26897.CDS.1440) or (kb|g.26897.CDS.321).
- Phosphate + Oxaloacetate + 2 H+ <-> H2O + CO2 + Phosphoenolpyruvate in the cytosol_0. Orthophosphate:oxaloacetate carboxyl-lyase (phosphorylating) (EC 4.1.1.31), encoded by kb|g.26897.CDS.1893.

Subsystem: Pyruvate metabolism